# Biosynthesis of amino acids - Aquicella lusitana
KEGG pathway alg01230
Organism: Aquicella lusitana (Prokaryotes > Bacteria > other Gammaproteobacteria > Aquicella)
Projected from a reference pathway through KEGG orthologs, so not all of it need apply to this organism.
Class: Pathway map

Glycolysis, core module involving three-carbon compounds (module M00002, complete in this genome)
1. Glycerone phosphate <=> D-Glyceraldehyde 3-phosphate. D-Glyceraldehyde 3-phosphate <=> Glycerone phosphate (R01015, EC 5.3.1.1). Catalysed by triosephosphate isomerase (TIM): tpiA (AQULUS_15720).
2. D-Glyceraldehyde 3-phosphate <=> 3-Phospho-D-glyceroyl phosphate. D-Glyceraldehyde 3-phosphate + Orthophosphate + NAD+ <=> 3-Phospho-D-glyceroyl phosphate + NADH + H+ (R01061, EC 1.2.1.12). Catalysed by glyceraldehyde 3-phosphate dehydrogenase (phosphorylating): gap (AQULUS_19000).
3. 3-Phospho-D-glyceroyl phosphate <=> 3-Phospho-D-glycerate. ATP + 3-Phospho-D-glycerate <=> ADP + 3-Phospho-D-glyceroyl phosphate (R01512, EC 2.7.2.3). Catalysed by phosphoglycerate kinase: pgk (AQULUS_01680).
4. 3-Phospho-D-glycerate <=> 2-Phospho-D-glycerate. 2-Phospho-D-glycerate <=> 3-Phospho-D-glycerate (R01518, EC 5.4.2.12). Catalysed by 2,3-bisphosphoglycerate-independent phosphoglycerate mutase: gpmI (AQULUS_03990).
5. 2-Phospho-D-glycerate <=> Phosphoenolpyruvate. 2-Phospho-D-glycerate <=> Phosphoenolpyruvate + H2O (R00658, EC 4.2.1.11). Catalysed by enolase 1/2/3: eno (AQULUS_08640).
6. Phosphoenolpyruvate => Pyruvate. ATP + Pyruvate <=> ADP + Phosphoenolpyruvate (R00200, EC 2.7.1.40). Catalysed by pyruvate kinase: pykA (AQULUS_01670).

Serine biosynthesis, glycerate-3P => serine (module M00020, complete in this genome)
1. 3-Phospho-D-glycerate <=> 3-Phosphonooxypyruvate. 3-Phospho-D-glycerate + NAD+ <=> 3-Phosphonooxypyruvate + NADH + H+ (R01513, EC 1.1.1.95). Catalysed by D-3-phosphoglycerate dehydrogenase / 2-oxoglutarate reductase: serA (AQULUS_14020).
2. 3-Phosphonooxypyruvate <=> O-Phospho-L-serine. O-Phospho-L-serine + 2-Oxoglutarate <=> 3-Phosphonooxypyruvate + L-Glutamate (R04173, EC 2.6.1.52). Catalysed by phosphoserine aminotransferase: serC (AQULUS_09670).
3. O-Phospho-L-serine => L-Serine. O-Phospho-L-serine + H2O <=> L-Serine + Orthophosphate (R00582, EC 3.1.3.3). Catalysed by phosphoserine phosphatase: AQULUS_14030.

Citrate cycle, first carbon oxidation, oxaloacetate => 2-oxoglutarate (module M00010, complete in this genome)
1. Oxaloacetate + Acetyl-CoA => Citrate. Citrate + CoA <=> Acetyl-CoA + H2O + Oxaloacetate (R00351, EC 2.3.3.1, 2.3.3.5). Catalysed by citrate synthase: gltA (AQULUS_11590); 2-methylcitrate synthase: prpC (AQULUS_09900).
2. Citrate => Isocitrate. Citrate <=> cis-Aconitate + H2O (R01325, EC 4.2.1.3). Catalysed by aconitate hydratase: dmdA (AQULUS_01520), acnA (AQULUS_11780). Then: Isocitrate <=> cis-Aconitate + H2O (R01900, EC 4.2.1.3). Catalysed by aconitate hydratase: dmdA, acnA. Alternatively: Citrate <=> Isocitrate (R01324, EC 4.2.1.3). Catalysed by aconitate hydratase: dmdA, acnA.
3. Isocitrate => 2-Oxoglutarate. Isocitrate + NADP+ <=> Oxalosuccinate + NADPH + H+ (R01899, EC 1.1.1.42). Catalysed by isocitrate dehydrogenase: icd_1 (AQULUS_04860), icd_2 (AQULUS_09070). Then: Oxalosuccinate <=> 2-Oxoglutarate + CO2 (R00268, EC 1.1.1.42). Catalysed by isocitrate dehydrogenase: icd_1, icd_2. Alternatively: Isocitrate + NADP+ <=> 2-Oxoglutarate + CO2 + NADPH + H+ (R00267, EC 1.1.1.42). Catalysed by isocitrate dehydrogenase: icd_1, icd_2.

Lysine biosynthesis, succinyl-DAP pathway, aspartate => lysine (module M00016, partly present)
1. L-Aspartate => 4-Phospho-L-aspartate. ATP + L-Aspartate <=> ADP + 4-Phospho-L-aspartate (R00480, EC 2.7.2.4). Catalysed by aspartate kinase: AQULUS_07820.
2. 4-Phospho-L-aspartate => L-Aspartate 4-semialdehyde. L-Aspartate 4-semialdehyde + Orthophosphate + NADP+ <=> 4-Phospho-L-aspartate + NADPH + H+ (R02291, EC 1.2.1.11). Catalysed by aspartate-semialdehyde dehydrogenase: asd2 (AQULUS_10680).
3. L-Aspartate 4-semialdehyde => (2S,4S)-4-Hydroxy-2,3,4,5-tetrahydrodipicolinate. L-Aspartate 4-semialdehyde + Pyruvate <=> (2S,4S)-4-Hydroxy-2,3,4,5-tetrahydrodipicolinate + H2O (R10147, EC 4.3.3.7). Catalysed by 4-hydroxy-tetrahydrodipicolinate synthase: dapA (AQULUS_07370).
4. (2S,4S)-4-Hydroxy-2,3,4,5-tetrahydrodipicolinate => 2,3,4,5-Tetrahydrodipicolinate. 2,3,4,5-Tetrahydrodipicolinate + NAD+ + H2O <=> (2S,4S)-4-Hydroxy-2,3,4,5-tetrahydrodipicolinate + NADH + H+ (R04198, EC 1.17.1.8). Catalysed by 4-hydroxy-tetrahydrodipicolinate reductase: dapB (AQULUS_18020). Alternatively: 2,3,4,5-Tetrahydrodipicolinate + NADP+ + H2O <=> (2S,4S)-4-Hydroxy-2,3,4,5-tetrahydrodipicolinate + NADPH + H+ (R04199, EC 1.17.1.8). Catalysed by 4-hydroxy-tetrahydrodipicolinate reductase: dapB.
5. 2,3,4,5-Tetrahydrodipicolinate => N-Succinyl-2-L-amino-6-oxoheptanedioate. Succinyl-CoA + 2,3,4,5-Tetrahydrodipicolinate + H2O <=> CoA + N-Succinyl-2-L-amino-6-oxoheptanedioate (R04365, EC 2.3.1.117). Catalysed by 2,3,4,5-tetrahydropyridine-2,6-dicarboxylate N-succinyltransferase: dapD (AQULUS_08950).
6. N-Succinyl-2-L-amino-6-oxoheptanedioate => N-Succinyl-LL-2,6-diaminoheptanedioate. Reaction R04475. No gene is listed for this step.
7. N-Succinyl-LL-2,6-diaminoheptanedioate => LL-2,6-Diaminoheptanedioate. N-Succinyl-LL-2,6-diaminoheptanedioate + H2O <=> Succinate + LL-2,6-Diaminoheptanedioate (R02734, EC 3.5.1.18). Catalysed by succinyl-diaminopimelate desuccinylase: dapE_1 (AQULUS_08940).
8. LL-2,6-Diaminoheptanedioate <=> meso-2,6-Diaminoheptanedioate (R02735, EC 5.1.1.7). Catalysed by diaminopimelate epimerase: dapF (AQULUS_19590).
9. meso-2,6-Diaminoheptanedioate => L-Lysine. meso-2,6-Diaminoheptanedioate <=> L-Lysine + CO2 (R00451, EC 4.1.1.20). Catalysed by diaminopimelate decarboxylase: lysA (AQULUS_22590).

Pentose phosphate pathway, non-oxidative phase, fructose-6P => ribose-5P (module M00007, partly present)
1. D-Fructose 6-phosphate + D-Glyceraldehyde 3-phosphate <=> D-Erythrose 4-phosphate + D-Xylulose 5-phosphate (R01067, EC 2.2.1.1). Catalysed by transketolase: tkt (AQULUS_05470), dxs (AQULUS_05480), tktA (AQULUS_19010).
2. D-Erythrose 4-phosphate + D-Fructose 6-phosphate <=> Sedoheptulose 7-phosphate + D-Glyceraldehyde 3-phosphate. Reaction R08575. No gene is listed for this step.
3. Sedoheptulose 7-phosphate + D-Glyceraldehyde 3-phosphate <=> D-Ribose 5-phosphate + D-Xylulose 5-phosphate (R01641, EC 2.2.1.1). Catalysed by transketolase: tkt, dxs, tktA.
4. D-Xylulose 5-phosphate <=> D-Ribulose 5-phosphate. D-Ribulose 5-phosphate <=> D-Xylulose 5-phosphate (R01529, EC 5.1.3.1). Catalysed by ribulose-phosphate 3-epimerase: rpe (AQULUS_17140).
5. D-Ribulose 5-phosphate <=> D-Ribose 5-phosphate. D-Ribose 5-phosphate <=> D-Ribulose 5-phosphate (R01056, EC 5.3.1.6). Catalysed by ribose 5-phosphate isomerase A: rpiA (AQULUS_17170).

Further reactions
  Pyruvate => (S)-2-Acetolactate. (S)-2-Acetolactate + CO2 <=> 2 Pyruvate (R00226, EC 2.2.1.6). Catalysed by acetolactate synthase I/II/III large subunit: ilvB (AQULUS_13910), gcl (AQULUS_23500).
  2-Oxobutanoate => (S)-2-Aceto-2-hydroxybutanoate. Pyruvate + 2-Oxobutanoate <=> (S)-2-Aceto-2-hydroxybutanoate + CO2 (R08648, EC 2.2.1.6). Catalysed by acetolactate synthase I/II/III large subunit: ilvB, gcl.
  L-Cystathionine => L-Homocysteine. L-Cystathionine + H2O <=> L-Homocysteine + Ammonia + Pyruvate (R01286, EC 4.4.1.13). Catalysed by cysteine-S-conjugate beta-lyase: metC (AQULUS_19800).
  L-Homocysteine => L-Methionine. 5-Methyltetrahydrofolate + L-Homocysteine <=> Tetrahydrofolate + L-Methionine (R00946, EC 2.1.1.13). Catalysed by 5-methyltetrahydrofolate--homocysteine methyltransferase: metH (AQULUS_05170).
  N-Acetyl-L-citrulline => L-Citrulline. N-Acetyl-L-citrulline + H2O <=> Acetate + L-Citrulline (R09107, EC 3.5.1.16). Catalysed by acetylornithine deacetylase: argE (AQULUS_04790).
  Shikimate => Shikimate 3-phosphate. ATP + Shikimate <=> ADP + Shikimate 3-phosphate (R02412, EC 2.7.1.71). Catalysed by shikimate kinase: aroK_1 (AQULUS_16410), aroK_2 (AQULUS_17410).
  Shikimate 3-phosphate => 5-O-(1-Carboxyvinyl)-3-phosphoshikimate. Phosphoenolpyruvate + Shikimate 3-phosphate <=> Orthophosphate + 5-O-(1-Carboxyvinyl)-3-phosphoshikimate (R03460, EC 2.5.1.19). Catalysed by 3-phosphoshikimate 1-carboxyvinyltransferase: aroA (AQULUS_18660).
  L-Threonine => 2-Oxobutanoate. L-Threonine <=> 2-Oxobutanoate + Ammonia (R00996, EC 4.3.1.19). Catalysed by threonine dehydratase: tdcB_2 (AQULUS_21710).
  L-Methionine => S-Adenosyl-L-methionine. Orthophosphate + Diphosphate + S-Adenosyl-L-methionine <=> ATP + L-Methionine + H2O (R00177, EC 2.5.1.6). Catalysed by S-adenosylmethionine synthetase: metK_1 (AQULUS_05830), metK_2 (AQULUS_19030).
  N-Acetylornithine => L-Ornithine. N-Acetylornithine + H2O <=> Acetate + L-Ornithine (R00669, EC 3.5.1.16). Catalysed by acetylornithine deacetylase: argE.
  L-Arginine => L-Ornithine + Urea. L-Arginine + H2O <=> L-Ornithine + Urea (R00551, EC 3.5.3.1). Catalysed by arginase: rocF (AQULUS_11660).
  D-Fructose 6-phosphate <=> D-Fructose 1,6-bisphosphate. ATP + D-Fructose 6-phosphate <=> ADP + D-Fructose 1,6-bisphosphate (R00756, EC 2.7.1.11). Catalysed by ATP-dependent phosphofructokinase / diphosphate-dependent phosphofructokinase: pfp (AQULUS_08710).
  D-Fructose 1,6-bisphosphate <=> D-Glyceraldehyde 3-phosphate. D-Fructose 1,6-bisphosphate <=> Glycerone phosphate + D-Glyceraldehyde 3-phosphate (R01068, EC 4.1.2.13). Catalysed by fructose-bisphosphate aldolase, class I: fda (AQULUS_18120).
  (S)-1-Pyrroline-5-carboxylate => L-Proline. L-Proline + NADP+ <=> (S)-1-Pyrroline-5-carboxylate + NADPH + H+ (R01251, EC 1.5.1.2). Catalysed by pyrroline-5-carboxylate reductase: proC (AQULUS_00250).
  Phenylpyruvate => L-Phenylalanine. L-Phenylalanine + 2-Oxoglutarate <=> Phenylpyruvate + L-Glutamate (R00694, EC 2.6.1.1, 2.6.1.9). Catalysed by aspartate aminotransferase: AQULUS_09940; histidinol-phosphate aminotransferase: hisC2 (AQULUS_22240).
  3-(4-Hydroxyphenyl)pyruvate => L-Tyrosine. L-Tyrosine + 2-Oxoglutarate <=> 3-(4-Hydroxyphenyl)pyruvate + L-Glutamate (R00734, EC 2.6.1.1, 2.6.1.9). Catalysed by aspartate aminotransferase: AQULUS_09940; histidinol-phosphate aminotransferase: hisC2.
  O-Acetyl-L-serine + Hydrogen sulfide => L-Cysteine. O-Acetyl-L-serine + Hydrogen sulfide <=> L-Cysteine + Acetate (R00897, EC 2.5.1.47). Catalysed by cysteine synthase: cbs (AQULUS_19790).
  D-Ribose 5-phosphate => 5-Phospho-alpha-D-ribose 1-diphosphate. ATP + D-Ribose 5-phosphate <=> AMP + 5-Phospho-alpha-D-ribose 1-diphosphate (R01049, EC 2.7.6.1). Catalysed by ribose-phosphate pyrophosphokinase: prs_1 (AQULUS_13190), prs_2 (AQULUS_17840).
  3-(Imidazol-4-yl)-2-oxopropyl phosphate => L-Histidinol phosphate. L-Histidinol phosphate + 2-Oxoglutarate <=> 3-(Imidazol-4-yl)-2-oxopropyl phosphate + L-Glutamate (R03243, EC 2.6.1.9). Catalysed by histidinol-phosphate aminotransferase: hisC2.
  L-Aspartate <=> Oxaloacetate. L-Aspartate + 2-Oxoglutarate <=> Oxaloacetate + L-Glutamate (R00355, EC 2.6.1.1). Catalysed by aspartate aminotransferase: AQULUS_09940.
  L-Glutamate => L-Glutamine. ATP + L-Glutamate + Ammonia <=> ADP + Orthophosphate + L-Glutamine (R00253, EC 6.3.1.2). Catalysed by glutamine synthetase: glnA (AQULUS_04230).
  L-Threonine <=> Glycine. L-Threonine <=> Glycine + Acetaldehyde (R00751, EC 4.1.2.48). Catalysed by threonine aldolase: ltaE (AQULUS_20940).
  Glycine <=> L-Serine. 5,10-Methylenetetrahydrofolate + Glycine + H2O <=> Tetrahydrofolate + L-Serine (R00945, EC 2.1.2.1). Catalysed by glycine hydroxymethyltransferase: glyA2 (AQULUS_04630).
  L-Serine => Pyruvate. L-Serine <=> Pyruvate + Ammonia (R00220, EC 4.3.1.17, 4.3.1.19). Catalysed by L-serine dehydratase: tdcG (AQULUS_09320); threonine dehydratase: tdcB_2.
  (S)-1-Pyrroline-5-carboxylate => L-Proline. L-Proline + NAD+ <=> (S)-1-Pyrroline-5-carboxylate + NADH + H+ (R01248, EC 1.5.1.2). Catalysed by pyrroline-5-carboxylate reductase: proC.
  O-Phospho-L-serine => L-Cysteine. O-Phospho-L-serine + Hydrogen sulfide <=> L-Cysteine + Orthophosphate (R07274, EC 2.5.1.47). Catalysed by cysteine synthase: cbs.
  L-Phenylalanine => L-Tyrosine. Tetrahydrobiopterin + L-Phenylalanine + Oxygen <=> Dihydrobiopterin + L-Tyrosine + H2O (R01795, EC 1.14.16.1). Catalysed by phenylalanine-4-hydroxylase: phhA (AQULUS_22260).

Modules complete in this genome
  Serine biosynthesis, glycerate-3P => serine (M00020)
  Citrate cycle, first carbon oxidation, oxaloacetate => 2-oxoglutarate (M00010)
  Glycolysis, core module involving three-carbon compounds (M00002)
  PRPP biosynthesis, ribose-5P => PRPP (M00005)
